Tyrosine, Tryptophan, and Phenylalanine Metabolism in an organism or community that the file does not name
Subsystem of GCF_001425355 (apachecolab/GEM-Generation-Pipeline), a genome-scale metabolic model of an organism or community that the file does not name. It holds 22 reactions and 25 genes.
The model file names no subsystems; reactions are grouped by the subsystem or pathway that their identifiers have in BiGG, VMH, KEGG or MetaCyc, so a group may be only a fragment of its pathway.

1. 3-deoxy-D-arabino-heptulosonate 7-phosphate synthetase (DDPA), EC 2.5.1.54
   D-Erythrose 4-phosphate + H2O + Phosphoenolpyruvate => 2-Dehydro-3-deoxy-D-arabino-heptonate 7-phosphate + Phosphate  (cytosol)
   Genes: WP_055978898.1

2. 3-dehydroquinate synthase (DHQS), EC 4.2.3.4
   2-Dehydro-3-deoxy-D-arabino-heptonate 7-phosphate => 3-Dehydroquinate + Phosphate  (cytosol)
   Genes: WP_055982558.1 or WP_055987055.1

3. 3-dehydroquinate dehydratase, irreversible (DHQTi), EC 4.2.1.10
   3-Dehydroquinate => 3-Dehydroshikimate + H2O  (cytosol)
   Genes: WP_055987589.1 or WP_055988503.1

4. Shikimate dehydrogenase (SHK3Dr), EC 1.1.1.25, 1.1.1.282
   3-Dehydroshikimate + H+ + NADPH <=> NADP+ + Shikimate  (cytosol)
   Genes: WP_055982353.1

5. Shikimate kinase (SHKK), EC 2.7.1.71
   ATP + Shikimate => ADP + H+ + Shikimate 5-phosphate  (cytosol)
   Genes: WP_055982558.1 or WP_055988603.1

6. 3-phosphoshikimate 1-carboxyvinyltransferase (PSCVT), EC 2.5.1.19
   Phosphoenolpyruvate + Shikimate 5-phosphate <=> 5-O-(1-Carboxyvinyl)-3-phosphoshikimate + Phosphate  (cytosol)
   Genes: WP_055981910.1

7. Chorismate synthase (CHORS), EC 4.2.3.5
   5-O-(1-Carboxyvinyl)-3-phosphoshikimate => Chorismate + Phosphate  (cytosol)
   Genes: WP_055984140.1

8. Anthranilate synthase (ANS), EC 4.1.3.27
   Chorismate + L-Glutamine => Anthranilate + L-Glutamate + H+ + Pyruvate  (cytosol)
   Genes: WP_055981509.1 or WP_055981512.1 or (WP_055981509.1 and WP_055981512.1)

9. Anthranilate phosphoribosyltransferase (ANPRT), EC 2.4.2.18
   Anthranilate + 5-Phospho-alpha-D-ribose 1-diphosphate => Diphosphate + N-(5-Phospho-D-ribosyl)anthranilate  (cytosol)
   Genes: WP_055981506.1 or WP_055981509.1 or WP_055981512.1

10. Phosphoribosylanthranilate isomerase (irreversible) (PRAIi), EC 5.3.1.24
   N-(5-Phospho-D-ribosyl)anthranilate => 1-(2-Carboxyphenylamino)-1-deoxy-D-ribulose 5-phosphate  (cytosol)
   Genes: WP_055981500.1

11. Indole-3-glycerol-phosphate synthase (IGPS), EC 4.1.1.48
   1-(2-Carboxyphenylamino)-1-deoxy-D-ribulose 5-phosphate + H+ => C'-(3-Indolyl)-glycerol 3-phosphate + CO2 + H2O  (cytosol)
   Genes: WP_055981503.1

12. Tryptophan synthase (indoleglycerol phosphate) (TRPS1), EC 4.2.1.20
   C'-(3-Indolyl)-glycerol 3-phosphate + L-Serine => Glyceraldehyde 3-phosphate + H2O + L-Tryptophan  (cytosol)
   Genes: WP_055981493.1 or WP_055981496.1 or (WP_055981493.1 and WP_055981496.1)

13. Tryptophan synthase (indoleglycerol phosphate) (TRPS3), EC 4.1.2.8, 4.2.1.20
   C'-(3-Indolyl)-glycerol 3-phosphate => Glyceraldehyde 3-phosphate + Indole  (cytosol)
   Genes: WP_055981496.1

14. Tryptophan synthase (indole) (TRPS2), EC 4.2.1.122, 4.2.1.20
   Indole + L-Serine => H2O + L-Tryptophan  (cytosol)
   Genes: WP_055981496.1

15. Phenylalanine transaminase (PHETA1), EC 2.6.1.1, 2.6.1.5, 2.6.1.57, 2.6.1.9
   2-Oxoglutarate + L-Phenylalanine <=> L-Glutamate + Phenylpyruvate  (cytosol)
   Genes: WP_055978818.1 or WP_055981009.1 or WP_055981078.1 or WP_055984295.1 or WP_055986193.1

16. Tyrosine transaminase (TYRTA), EC 2.6.1.1, 2.6.1.5, 2.6.1.57, 2.6.1.9
   2-Oxoglutarate + L-Tyrosine <=> 3-(4-Hydroxyphenyl)pyruvate + L-Glutamate  (cytosol)
   Genes: WP_055978818.1 or WP_055981009.1 or WP_055981078.1 or WP_055984295.1 or WP_055986193.1

17. Tyrosine transaminase  irreversible (TYRTAi), EC 2.6.1.1, 2.6.1.5, 2.6.1.57, 2.6.1.9
   3-(4-Hydroxyphenyl)pyruvate + L-Glutamate => 2-Oxoglutarate + L-Tyrosine  (cytosol)
   Genes: WP_055978818.1

18. Chorismate mutase (CHORM), EC 5.4.99.5
   Chorismate => Prephenate  (cytosol)

19. Prephenate dehydrogenase (PPND), EC 1.3.1.12
   NAD+ + Prephenate => 3-(4-Hydroxyphenyl)pyruvate + CO2 + NADH  (cytosol)
   Genes: WP_055983263.1 or WP_055988276.1

20. Prephenate dehydratase (PPNDH), EC 4.2.1.51, 4.2.1.91
   H+ + Prephenate => CO2 + H2O + Phenylpyruvate  (cytosol)
   Genes: WP_055980092.1

21. Indole 3 pyruvate decarboxylase (INDPYRD), EC 4.1.1.43, 4.1.1.74
   H+ + Indolepyruvate <=> CO2 + Indole 3 acetaldehyde  (cytosol)

22. Aldehyde dehydrogenase  indole 3 acetaldehyde  NADP (ALDD20y), EC 1.2.1.5
   H2O + Indole 3 acetaldehyde + NADP+ => 2 H+ + Indole 3 acetate + NADPH  (cytosol)
   Genes: WP_055988101.1